One subsystem of AGORA2 Escherichia coli P0301867 1, a genome-scale metabolic model of Escherichia coli P0301867 1, version 2.01: 1143 reactions (part 2 of 6).

reaction | equation | compartment | EC | gene rule | PMID
L-alanyl-L-aspartate diffusion extracellular to periplasm | L-alanyl-L-aspartate [extracellular space] <=> L-alanyl-L-aspartate [periplasm] | several | - | - | -
L-alanyl-L-aspartate transport via ABC system, periplasmatic | L-alanyl-L-aspartate [periplasm] + ATP [cytosol] + Water [cytosol] => ADP [cytosol] + L-alanyl-L-aspartate [cytosol] + proton [cytosol] + hydrogenphosphate [cytosol] | several | - | - | -
L-alanyl-L-glutamine diffusion extracellular to periplasm | L-alanyl-L-glutamine [extracellular space] <=> L-alanyl-L-glutamine [periplasm] | several | - | - | -
L-alanyl-L-glutamine transport via ABC system, periplasmatic | L-alanyl-L-glutamine [periplasm] + ATP [cytosol] + Water [cytosol] => ADP [cytosol] + L-alanyl-L-glutamine [cytosol] + proton [cytosol] + hydrogenphosphate [cytosol] | several | - | - | -
L-alanyl-L-glutamate diffusion extracellular to periplasm | L-alanyl-L-glutamate [extracellular space] <=> L-alanyl-L-glutamate [periplasm] | several | - | - | -
L-alanyl-L-glutamate transport via ABC system, periplasmatic | L-alanyl-L-glutamate [periplasm] + ATP [cytosol] + Water [cytosol] => ADP [cytosol] + L-alanyl-L-glutamate [cytosol] + proton [cytosol] + hydrogenphosphate [cytosol] | several | - | - | -
L-alanylglycine diffusion extracellular to periplasm | L-alanylglycine [extracellular space] <=> L-alanylglycine [periplasm] | several | - | - | -
L-alanylglycine transport via ABC system, periplasmatic | L-alanylglycine [periplasm] + ATP [cytosol] + Water [cytosol] => ADP [cytosol] + L-alanylglycine [cytosol] + proton [cytosol] + hydrogenphosphate [cytosol] | several | - | - | -
L-alanyl-L-histidine diffusion extracellular to periplasm | L-alanyl-L-histidine [extracellular space] <=> L-alanyl-L-histidine [periplasm] | several | - | - | -
L-alanyl-L-histidine transport via ABC system, periplasmatic | L-alanyl-L-histidine [periplasm] + ATP [cytosol] + Water [cytosol] => ADP [cytosol] + L-alanyl-L-histidine [cytosol] + proton [cytosol] + hydrogenphosphate [cytosol] | several | - | - | -
L-alanyl-L-leucine diffusion extracellular to periplasm | L-alanyl-L-leucine [extracellular space] <=> L-alanyl-L-leucine [periplasm] | several | - | - | -
L-alanyl-L-leucine transport via ABC system, periplasmatic | L-alanyl-L-leucine [periplasm] + ATP [cytosol] + Water [cytosol] => ADP [cytosol] + L-alanyl-L-leucine [cytosol] + proton [cytosol] + hydrogenphosphate [cytosol] | several | - | - | -
L-alanyl-L-threonine diffusion extracellular to periplasm | L-alanyl-L-threonine [extracellular space] <=> L-alanyl-L-threonine [periplasm] | several | - | - | -
L-alanyl-L-threonine transport via ABC system, periplasmatic | L-alanyl-L-threonine [periplasm] + ATP [cytosol] + Water [cytosol] => ADP [cytosol] + L-alanyl-L-threonine [cytosol] + proton [cytosol] + hydrogenphosphate [cytosol] | several | - | - | -
D-alanine diffusion extracellular to periplasm | D-alanine [extracellular space] <=> D-alanine [periplasm] | several | - | - | -
D-Alanine Transport via Proton Symport, periplasmatic | D-alanine [periplasm] + proton [periplasm] <=> D-alanine [cytosol] + proton [cytosol] | several | - | - | -
L-alanine diffusion extracellular to periplasm | L-alanine [extracellular space] <=> L-alanine [periplasm] | several | - | - | -
Transport of Alanine via Pat4, periplasmatic | L-alanine [periplasm] <=> L-alanine [cytosol] | several | - | - | -
L-alanine transport in via proton symport, periplasmatic | L-alanine [periplasm] + proton [periplasm] => L-alanine [cytosol] + proton [cytosol] | several | - | - | -
Allantoin diffusion extracellular to periplasm | Allantoin [extracellular space] <=> Allantoin [periplasm] | several | - | - | -
Allatoin transport in via proton symport, periplasmatic | Allantoin [periplasm] + proton [periplasm] <=> Allantoin [cytosol] + proton [cytosol] | several | - | - | -
4-Hydroxyalprazolam Glucuronide diffusion extracellular to periplasm | 4-Hydroxyalprazolam Glucuronide [extracellular space] <=> 4-Hydroxyalprazolam Glucuronide [periplasm] | several | - | - | -
Glucuronate transport in via proton symport 4-Hydroxyalprazolam Glucuronide, periplasmatic | 4-Hydroxyalprazolam Glucuronide [periplasm] + proton [periplasm] => 4-Hydroxyalprazolam Glucuronide [cytosol] + proton [cytosol] | several | - | - | -
beta-glucuronidase reaction product export 4-Hydroxyalprazolam, periplasmatic | 4-Hydroxyalprazolam [cytosol] => 4-Hydroxyalprazolam [periplasm] | several | - | - | -
4-Hydroxyalprazolam diffusion extracellular to periplasm | 4-Hydroxyalprazolam [extracellular space] <=> 4-Hydroxyalprazolam [periplasm] | several | - | - | -
Alpha-Hydroxyalprazolam Glucuronide diffusion extracellular to periplasm | Alpha-Hydroxyalprazolam Glucuronide [extracellular space] <=> Alpha-Hydroxyalprazolam Glucuronide [periplasm] | several | - | - | -
Glucuronate transport in via proton symport Alpha-Hydroxyalprazolam Glucuronide, periplasmatic | Alpha-Hydroxyalprazolam Glucuronide [periplasm] + proton [periplasm] => Alpha-Hydroxyalprazolam Glucuronide [cytosol] + proton [cytosol] | several | - | - | -
beta-glucuronidase reaction product export Alpha-Hydroxyalprazolam, periplasmatic | Alpha-Hydroxyalprazolam [cytosol] => Alpha-Hydroxyalprazolam [periplasm] | several | - | - | -
Alpha-Hydroxyalprazolam diffusion extracellular to periplasm | Alpha-Hydroxyalprazolam [extracellular space] <=> Alpha-Hydroxyalprazolam [periplasm] | several | - | - | -
Desmethylalfentanil Glucuronide (AM14 Glucuronide) diffusion extracellular to periplasm | Desmethylalfentanil Glucuronide (AM14 Glucuronide) [extracellular space] <=> Desmethylalfentanil Glucuronide (AM14 Glucuronide) [periplasm] | several | - | - | -
Glucuronate transport in via proton symport Desmethylalfentanil Glucuronide (AM14 Glucuronide), periplasmatic | Desmethylalfentanil Glucuronide (AM14 Glucuronide) [periplasm] + proton [periplasm] => Desmethylalfentanil Glucuronide (AM14 Glucuronide) [cytosol] + proton [cytosol] | several | - | - | -
beta-glucuronidase reaction product export Desmethylalfentanil (AM14), periplasmatic | Desmethylalfentanil (AM14) [cytosol] => Desmethylalfentanil (AM14) [periplasm] | several | - | - | -
Desmethylalfentanil (AM14) diffusion extracellular to periplasm | Desmethylalfentanil (AM14) [extracellular space] <=> Desmethylalfentanil (AM14) [periplasm] | several | - | - | -
beta-glucuronidase reaction product export AM1c (cyclosporine), periplasmatic | AM1c (cyclosporine) [cytosol] => AM1c (cyclosporine) [periplasm] | several | - | - | -
AM1c (cyclosporine) diffusion extracellular to periplasm | AM1c (cyclosporine) [extracellular space] <=> AM1c (cyclosporine) [periplasm] | several | - | - | -
AM1c-glucuronide (cyclosporine) diffusion extracellular to periplasm | AM1c-glucuronide (cyclosporine) [extracellular space] <=> AM1c-glucuronide (cyclosporine) [periplasm] | several | - | - | -
Glucuronate transport in via proton symport AM1c-glucuronide (cyclosporine), periplasmatic | AM1c-glucuronide (cyclosporine) [periplasm] + proton [periplasm] => AM1c-glucuronide (cyclosporine) [cytosol] + proton [cytosol] | several | - | - | -
N-(4-Hydroxyphenyl)Propanamide Glucuronide (AM5 Glucuronide) diffusion extracellular to periplasm | N-(4-Hydroxyphenyl)Propanamide Glucuronide (AM5 Glucuronide) [extracellular space] <=> N-(4-Hydroxyphenyl)Propanamide Glucuronide (AM5 Glucuronide) [periplasm] | several | - | - | -
Glucuronate transport in via proton symport N-(4-Hydroxyphenyl)Propanamide Glucuronide (AM5 Glucuronide), periplasmatic | N-(4-Hydroxyphenyl)Propanamide Glucuronide (AM5 Glucuronide) [periplasm] + proton [periplasm] => N-(4-Hydroxyphenyl)Propanamide Glucuronide (AM5 Glucuronide) [cytosol] + proton [cytosol] | several | - | - | -
beta-glucuronidase reaction product export N-(4-Hydroxyphenyl)Propanamide (AM5), periplasmatic | N-(4-Hydroxyphenyl)Propanamide (AM5) [cytosol] => N-(4-Hydroxyphenyl)Propanamide (AM5) [periplasm] | several | - | - | -
N-(4-Hydroxyphenyl)Propanamide (AM5) diffusion extracellular to periplasm | N-(4-Hydroxyphenyl)Propanamide (AM5) [extracellular space] <=> N-(4-Hydroxyphenyl)Propanamide (AM5) [periplasm] | several | - | - | -
Desmethylnoralfentanil Glucuronide (AM6 Glucuronide) diffusion extracellular to periplasm | Desmethylnoralfentanil Glucuronide (AM6 Glucuronide) [extracellular space] <=> Desmethylnoralfentanil Glucuronide (AM6 Glucuronide) [periplasm] | several | - | - | -
Glucuronate transport in via proton symport Desmethylnoralfentanil Glucuronide (AM6 Glucuronide), periplasmatic | Desmethylnoralfentanil Glucuronide (AM6 Glucuronide) [periplasm] + proton [periplasm] => Desmethylnoralfentanil Glucuronide (AM6 Glucuronide) [cytosol] + proton [cytosol] | several | - | - | -
beta-glucuronidase reaction product export Desmethylnoralfentanil (AM6), periplasmatic | Desmethylnoralfentanil (AM6) [cytosol] => Desmethylnoralfentanil (AM6) [periplasm] | several | - | - | -
Desmethylnoralfentanil (AM6) diffusion extracellular to periplasm | Desmethylnoralfentanil (AM6) [extracellular space] <=> Desmethylnoralfentanil (AM6) [periplasm] | several | - | - | -
Carboxylamiodarone Glucuronide (M19) diffusion extracellular to periplasm | Carboxylamiodarone Glucuronide (M19) [extracellular space] <=> Carboxylamiodarone Glucuronide (M19) [periplasm] | several | - | - | -
Glucuronate transport in via proton symport Carboxylamiodarone Glucuronide (M19), periplasmatic | Carboxylamiodarone Glucuronide (M19) [periplasm] + proton [periplasm] => Carboxylamiodarone Glucuronide (M19) [cytosol] + proton [cytosol] | several | - | - | -
beta-glucuronidase reaction product export Carboxylamiodarone (M12), periplasmatic | Carboxylamiodarone (M12) [cytosol] => Carboxylamiodarone (M12) [periplasm] | several | - | - | -
Carboxylamiodarone (M12) diffusion extracellular to periplasm | Carboxylamiodarone (M12) [extracellular space] <=> Carboxylamiodarone (M12) [periplasm] | several | - | - | -
Amiodarone Glucuronide (M16) diffusion extracellular to periplasm | Amiodarone Glucuronide (M16) [extracellular space] <=> Amiodarone Glucuronide (M16) [periplasm] | several | - | - | -
Glucuronate transport in via proton symport Amiodarone Glucuronide (M16), periplasmatic | Amiodarone Glucuronide (M16) [periplasm] + proton [periplasm] => Amiodarone Glucuronide (M16) [cytosol] + proton [cytosol] | several | - | - | -
beta-glucuronidase reaction product export Amiodarone, periplasmatic | Amiodarone [cytosol] => Amiodarone [periplasm] | several | - | - | -
Amiodarone diffusion extracellular to periplasm | Amiodarone [extracellular space] <=> Amiodarone [periplasm] | several | - | - | -
Amantadine M6 Glucuronide diffusion extracellular to periplasm | Amantadine M6 Glucuronide [extracellular space] <=> Amantadine M6 Glucuronide [periplasm] | several | - | - | -
Glucuronate transport in via proton symport Amantadine M6 Glucuronide, periplasmatic | Amantadine M6 Glucuronide [periplasm] + proton [periplasm] => Amantadine M6 Glucuronide [cytosol] + proton [cytosol] | several | - | - | -
beta-glucuronidase reaction product export Oxidation Product Of M3 M6, periplasmatic | Oxidation Product Of M3 M6 [cytosol] => Oxidation Product Of M3 M6 [periplasm] | several | - | - | -
Oxidation Product Of M3 M6 diffusion extracellular to periplasm | Oxidation Product Of M3 M6 [extracellular space] <=> Oxidation Product Of M3 M6 [periplasm] | several | - | - | -
4-Aminobenzoylglycine Glucuronide diffusion extracellular to periplasm | 4-Aminobenzoylglycine Glucuronide [extracellular space] <=> 4-Aminobenzoylglycine Glucuronide [periplasm] | several | - | - | -
Glucuronate transport in via proton symport 4-Aminobenzoylglycine Glucuronide, periplasmatic | 4-Aminobenzoylglycine Glucuronide [periplasm] + proton [periplasm] => 4-Aminobenzoylglycine Glucuronide [cytosol] + proton [cytosol] | several | - | - | -
beta-glucuronidase reaction product export 4-Aminobenzoylglycine, periplasmatic | 4-Aminobenzoylglycine [cytosol] => 4-Aminobenzoylglycine [periplasm] | several | - | - | -
4-Aminobenzoylglycine diffusion extracellular to periplasm | 4-Aminobenzoylglycine [extracellular space] <=> 4-Aminobenzoylglycine [periplasm] | several | - | - | -
7-Amino Nitrozepam diffusion extracellular to periplasm | 7-Amino Nitrozepam [extracellular space] <=> 7-Amino Nitrozepam [periplasm] | several | - | - | -
L-arabinose diffusion extracellular to periplasm | L-arabinose [extracellular space] <=> L-arabinose [periplasm] | several | - | - | -
L-arabinose transport via ABC system, periplasmatic | L-arabinose [periplasm] + ATP [cytosol] + Water [cytosol] => ADP [cytosol] + L-arabinose [cytosol] + proton [cytosol] + hydrogenphosphate [cytosol] | several | 3.6.3.17 | - | -
Arbutin diffusion extracellular to periplasm | Arbutin [extracellular space] <=> Arbutin [periplasm] | several | - | - | -
arbutin transport via PEP:Pyr PTS, periplasmatic | Arbutin [periplasm] + Phosphoenolpyruvate [cytosol] => Arbutin 6-phosphate [cytosol] + Pyruvate [cytosol] | several | - | - | -
L-arginine diffusion extracellular to periplasm | L-arginine [extracellular space] <=> L-arginine [periplasm] | several | - | - | -
Y+Lat2 Utilized Transport, periplasmatic | L-arginine [periplasm] + Ornithine [cytosol] <=> L-arginine [cytosol] + Ornithine [periplasm] | several | - | - | -
ornithine transport via ABC system, periplasmatic | ATP [cytosol] + Water [cytosol] + Ornithine [periplasm] => ADP [cytosol] + proton [cytosol] + Ornithine [cytosol] + hydrogenphosphate [cytosol] | several | 3.6.3.21 | - | -
putrescine/ornithine antiporter, periplasmatic | Ornithine [cytosol] + Putrescine [periplasm] <=> Ornithine [periplasm] + Putrescine [cytosol] | several | - | - | -
Ornithine diffusion extracellular to periplasm | Ornithine [extracellular space] <=> Ornithine [periplasm] | several | - | - | -
putrescine excretion (cytosol to extracellular), periplasmatic | Putrescine [cytosol] => Putrescine [periplasm] | several | - | - | -
Putrescine-ABC transport, periplasmatic | ATP [cytosol] + Water [cytosol] + Putrescine [periplasm] => ADP [cytosol] + proton [cytosol] + hydrogenphosphate [cytosol] + Putrescine [cytosol] | several | 3.6.3.31 | - | -
putrescine transport in via proton symport, periplasmatic | proton [periplasm] + Putrescine [periplasm] => proton [cytosol] + Putrescine [cytosol] | several | - | - | -
Putrescine diffusion extracellular to periplasm | Putrescine [extracellular space] <=> Putrescine [periplasm] | several | - | - | -
L-asparagine diffusion extracellular to periplasm | L-asparagine [extracellular space] <=> L-asparagine [periplasm] | several | - | - | -
L-asparagine reversible transport via proton symport, periplasmatic | L-asparagine [periplasm] + proton [periplasm] <=> L-asparagine [cytosol] + proton [cytosol] | several | - | - | -
arsenite diffusion extracellular to periplasm | arsenite [extracellular space] <=> arsenite [periplasm] | several | - | - | -
arsenite transport via diffusion, periplasmatic | arsenite [periplasm] <=> arsenite [cytosol] | several | - | - | -
arsenate diffusion extracellular to periplasm | arsenate [extracellular space] <=> arsenate [periplasm] | several | - | - | -
Arsenate transport via permease, periplasmatic | arsenate [periplasm] <=> arsenate [cytosol] | several | - | - | -
L-aspartate diffusion extracellular to periplasm | L-aspartate [extracellular space] <=> L-aspartate [periplasm] | several | - | - | -
L-aspartate transport via ABC system, periplasmatic | L-aspartate [periplasm] + ATP [cytosol] + Water [cytosol] => ADP [cytosol] + L-aspartate [cytosol] + proton [cytosol] + hydrogenphosphate [cytosol] | several | 3.6.3.21 | - | -
Aspartate transport via proton symport (2 H) irreversible, periplasmatic | L-aspartate [periplasm] + 2 proton [periplasm] => L-aspartate [cytosol] + 2 proton [cytosol] | several | - | - | -
L-asparate transport via proton symport (3 H), periplasmatic | L-aspartate [periplasm] + 3 proton [periplasm] => L-aspartate [cytosol] + 3 proton [cytosol] | several | - | - | -
beta-glucuronidase reaction product export atorvastatin-acid, periplasmatic | atorvastatin-acid [cytosol] => atorvastatin-acid [periplasm] | several | - | - | -
atorvastatin-acid diffusion extracellular to periplasm | atorvastatin-acid [extracellular space] <=> atorvastatin-acid [periplasm] | several | - | - | -
atorvastatin-acyl-glucuronide / G2 diffusion extracellular to periplasm | atorvastatin-acyl-glucuronide / G2 [extracellular space] <=> atorvastatin-acyl-glucuronide / G2 [periplasm] | several | - | - | -
Glucuronate transport in via proton symport atorvastatin-acyl-glucuronide / G2, periplasmatic | atorvastatin-acyl-glucuronide / G2 [periplasm] + proton [periplasm] => atorvastatin-acyl-glucuronide / G2 [cytosol] + proton [cytosol] | several | - | - | -
atorvastatin-ether-glucuronide -G1 diffusion extracellular to periplasm | atorvastatin-ether-glucuronide -G1 [extracellular space] <=> atorvastatin-ether-glucuronide -G1 [periplasm] | several | - | - | -
Glucuronate transport in via proton symport atorvastatin-ether-glucuronide -G1, periplasmatic | atorvastatin-ether-glucuronide -G1 [periplasm] + proton [periplasm] => atorvastatin-ether-glucuronide -G1 [cytosol] + proton [cytosol] | several | - | - | -
atorvastatin-lactone-ether-glucuronide / G3 diffusion extracellular to periplasm | atorvastatin-lactone-ether-glucuronide / G3 [extracellular space] <=> atorvastatin-lactone-ether-glucuronide / G3 [periplasm] | several | - | - | -
Glucuronate transport in via proton symport atorvastatin-lactone-ether-glucuronide / G3, periplasmatic | atorvastatin-lactone-ether-glucuronide / G3 [periplasm] + proton [periplasm] => atorvastatin-lactone-ether-glucuronide / G3 [cytosol] + proton [cytosol] | several | - | - | -
beta-glucuronidase reaction product export atorvastatin-lactone, periplasmatic | atorvastatin-lactone [cytosol] => atorvastatin-lactone [periplasm] | several | - | - | -
atorvastatin-lactone diffusion extracellular to periplasm | atorvastatin-lactone [extracellular space] <=> atorvastatin-lactone [periplasm] | several | - | - | -
Bis-(P-Hydroxy-Phenyl)-Pyridyl-2-Methane Glucuronide diffusion extracellular to periplasm | Bis-(P-Hydroxy-Phenyl)-Pyridyl-2-Methane Glucuronide [extracellular space] <=> Bis-(P-Hydroxy-Phenyl)-Pyridyl-2-Methane Glucuronide [periplasm] | several | - | - | -
Glucuronate transport in via proton symport Bis-(P-Hydroxy-Phenyl)-Pyridyl-2-Methane Glucuronide, periplasmatic | Bis-(P-Hydroxy-Phenyl)-Pyridyl-2-Methane Glucuronide [periplasm] + proton [periplasm] => Bis-(P-Hydroxy-Phenyl)-Pyridyl-2-Methane Glucuronide [cytosol] + proton [cytosol] | several | - | - | -
beta-glucuronidase reaction product export (Bis-(P-Hydroxyphenyl)-Pyridyl-2-Methane, periplasmatic | (Bis-(P-Hydroxyphenyl)-Pyridyl-2-Methane [cytosol] => (Bis-(P-Hydroxyphenyl)-Pyridyl-2-Methane [periplasm] | several | - | - | -
(Bis-(P-Hydroxyphenyl)-Pyridyl-2-Methane diffusion extracellular to periplasm | (Bis-(P-Hydroxyphenyl)-Pyridyl-2-Methane [extracellular space] <=> (Bis-(P-Hydroxyphenyl)-Pyridyl-2-Methane [periplasm] | several | - | - | -
beta-glucuronidase reaction product export BILR 355, periplasmatic | BILR 355 [cytosol] => BILR 355 [periplasm] | several | - | - | -
BILR 355 diffusion extracellular to periplasm | BILR 355 [extracellular space] <=> BILR 355 [periplasm] | several | - | - | -
BILR M10 diffusion extracellular to periplasm | BILR M10 [extracellular space] <=> BILR M10 [periplasm] | several | - | - | -
Glucuronate transport in via proton symport BILR M10, periplasmatic | BILR M10 [periplasm] + proton [periplasm] => BILR M10 [cytosol] + proton [cytosol] | several | - | - | -
BILR M12 diffusion extracellular to periplasm | BILR M12 [extracellular space] <=> BILR M12 [periplasm] | several | - | - | -
Glucuronate transport in via proton symport BILR M12, periplasmatic | BILR M12 [periplasm] + proton [periplasm] => BILR M12 [cytosol] + proton [cytosol] | several | - | - | -
beta-glucuronidase reaction product export BILR M14, periplasmatic | BILR M14 [cytosol] => BILR M14 [periplasm] | several | - | - | -
BILR M14 diffusion extracellular to periplasm | BILR M14 [extracellular space] <=> BILR M14 [periplasm] | several | - | - | -
BILR M15 diffusion extracellular to periplasm | BILR M15 [extracellular space] <=> BILR M15 [periplasm] | several | - | - | -
Glucuronate transport in via proton symport BILR M15, periplasmatic | BILR M15 [periplasm] + proton [periplasm] => BILR M15 [cytosol] + proton [cytosol] | several | - | - | -
BILR M16 diffusion extracellular to periplasm | BILR M16 [extracellular space] <=> BILR M16 [periplasm] | several | - | - | -
Glucuronate transport in via proton symport BILR M16, periplasmatic | BILR M16 [periplasm] + proton [periplasm] => BILR M16 [cytosol] + proton [cytosol] | several | - | - | -
beta-glucuronidase reaction product export BILR M7, periplasmatic | BILR M7 [cytosol] => BILR M7 [periplasm] | several | - | - | -
BILR M7 diffusion extracellular to periplasm | BILR M7 [extracellular space] <=> BILR M7 [periplasm] | several | - | - | -
Bosentan Glucuronide diffusion extracellular to periplasm | Bosentan Glucuronide [extracellular space] <=> Bosentan Glucuronide [periplasm] | several | - | - | -
Glucuronate transport in via proton symport Bosentan Glucuronide, periplasmatic | Bosentan Glucuronide [periplasm] + proton [periplasm] => Bosentan Glucuronide [cytosol] + proton [cytosol] | several | - | - | -
beta-glucuronidase reaction product export Bosentan, periplasmatic | Bosentan [cytosol] => Bosentan [periplasm] | several | - | - | -
Bosentan diffusion extracellular to periplasm | Bosentan [extracellular space] <=> Bosentan [periplasm] | several | - | - | -
Biotin diffusion extracellular to periplasm | Biotin [extracellular space] <=> Biotin [periplasm] | several | - | - | -
Biotin uptake via permease (reversible), periplasmatic | Biotin [periplasm] <=> Biotin [cytosol] | several | - | - | -
butanesulfonate diffusion extracellular to periplasm | butanesulfonate [extracellular space] <=> butanesulfonate [periplasm] | several | - | - | -
butanesulfonate transport via ABC system, periplasmatic | ATP [cytosol] + butanesulfonate [periplasm] + Water [cytosol] => ADP [cytosol] + butanesulfonate [cytosol] + proton [cytosol] + hydrogenphosphate [cytosol] | several | - | - | -
butyrate diffusion extracellular to periplasm | Butyrate [extracellular space] <=> Butyrate [periplasm] | several | - | - | -
Butyrate Transport via Proton Symport, Reversible, periplasmatic | Butyrate [periplasm] + proton [periplasm] <=> Butyrate [cytosol] + proton [cytosol] | several | - | - | -
Benzoic Acid Glucuronide diffusion extracellular to periplasm | Benzoic Acid Glucuronide [extracellular space] <=> Benzoic Acid Glucuronide [periplasm] | several | - | - | -
Glucuronate transport in via proton symport Benzoic Acid Glucuronide, periplasmatic | Benzoic Acid Glucuronide [periplasm] + proton [periplasm] => Benzoic Acid Glucuronide [cytosol] + proton [cytosol] | several | - | - | -
beta-glucuronidase reaction product export Benzoate, periplasmatic | benzoate [cytosol] => benzoate [periplasm] | several | - | - | -
benzoate diffusion extracellular to periplasm | benzoate [extracellular space] <=> benzoate [periplasm] | several | - | - | -
chenodeoxycholate diffusion extracellular to periplasm | chenodeoxycholate [extracellular space] <=> chenodeoxycholate [periplasm] | several | - | - | -
Bile acid transport, chenodeoxycholate, periplasmatic | chenodeoxycholate [periplasm] + proton [periplasm] <=> chenodeoxycholate [cytosol] + proton [cytosol] | several | - | - | -
calcium(2+) diffusion extracellular to periplasm | calcium(2+) [extracellular space] <=> calcium(2+) [periplasm] | several | 3.6.3.8 | - | -
Calcium transport via proton antiport, irreversible, periplasmatic | calcium(2+) [periplasm] + proton [cytosol] => calcium(2+) [cytosol] + proton [periplasm] | several | - | - | -
S-carboxy ibuprofen glucuronide diffusion extracellular to periplasm | S-carboxy ibuprofen glucuronide [extracellular space] <=> S-carboxy ibuprofen glucuronide [periplasm] | several | - | - | -
Glucuronate transport in via proton symport (in),S-carboxy ibuprofen glucuronide, periplasmatic | S-carboxy ibuprofen glucuronide [periplasm] + proton [periplasm] => S-carboxy ibuprofen glucuronide [cytosol] + proton [cytosol] | several | - | - | -
beta-glucuronidase reaction product export,S-carboxy ibuprofen, periplasmatic | S-carboxy ibuprofen [cytosol] => S-carboxy ibuprofen [periplasm] | several | - | - | -
S-carboxy ibuprofen diffusion extracellular to periplasm | S-carboxy ibuprofen [extracellular space] <=> S-carboxy ibuprofen [periplasm] | several | - | - | -
Cob(I)alamin diffusion extracellular to periplasm | Cob(I)alamin [extracellular space] <=> Cob(I)alamin [periplasm] | several | - | - | -
Cob(1)alamin transport via ABC system, periplasmatic | ATP [cytosol] + Cob(I)alamin [periplasm] + Water [cytosol] => ADP [cytosol] + Cob(I)alamin [cytosol] + proton [cytosol] + hydrogenphosphate [cytosol] | several | 3.6.3.33 | - | -
Cobalamin secretion, periplasmatic | Cob(I)alamin [cytosol] => Cob(I)alamin [periplasm] | several | - | - | -
Cob(II)alamin diffusion extracellular to periplasm | Cob(II)alamin [extracellular space] <=> Cob(II)alamin [periplasm] | several | - | - | -
Cob(II)alamin transport via ABC system, periplasmatic | ATP [cytosol] + Cob(II)alamin [periplasm] + Water [cytosol] => ADP [cytosol] + Cob(II)alamin [cytosol] + proton [cytosol] + hydrogenphosphate [cytosol] | several | - | - | -
Carbamazepine Glucuronide diffusion extracellular to periplasm | Carbamazepine Glucuronide [extracellular space] <=> Carbamazepine Glucuronide [periplasm] | several | - | - | -
Glucuronate transport in via proton symport Carbamazepine Glucuronide, periplasmatic | Carbamazepine Glucuronide [periplasm] + proton [periplasm] => Carbamazepine Glucuronide [cytosol] + proton [cytosol] | several | - | - | -
beta-glucuronidase reaction product export Carbamazepine, periplasmatic | Carbamazepine [cytosol] => Carbamazepine [periplasm] | several | - | - | -
Carbamazepine diffusion extracellular to periplasm | Carbamazepine [extracellular space] <=> Carbamazepine [periplasm] | several | - | - | -
cadmium transport out via ABC system, periplasmatic | ATP [cytosol] + Cadmium [cytosol] + Water [cytosol] => ADP [cytosol] + Cadmium [periplasm] + proton [cytosol] + hydrogenphosphate [cytosol] | several | - | - | -
Cadmium diffusion extracellular to periplasm | Cadmium [extracellular space] <=> Cadmium [periplasm] | several | - | - | -
CD6168 Glucuronide diffusion extracellular to periplasm | CD6168 Glucuronide [extracellular space] <=> CD6168 Glucuronide [periplasm] | several | - | - | -
Glucuronate transport in via proton symport CD6168 Glucuronide, periplasmatic | CD6168 Glucuronide [periplasm] + proton [periplasm] => CD6168 Glucuronide [cytosol] + proton [cytosol] | several | - | - | -
beta-glucuronidase reaction product export CD6168, periplasmatic | CD6168 [cytosol] => CD6168 [periplasm] | several | - | - | -
CD6168 diffusion extracellular to periplasm | CD6168 [extracellular space] <=> CD6168 [periplasm] | several | - | - | -
cellobiose diffusion extracellular to periplasm | cellobiose [extracellular space] <=> cellobiose [periplasm] | several | - | - | -
cellobiose transport via PEPPyr PTS, periplasmatic | cellobiose [periplasm] + Phosphoenolpyruvate [cytosol] => 6-Phospho-beta-D-glucosyl-(1,4)-D-glucose [cytosol] + Pyruvate [cytosol] | several | - | - | -
L-cysteinylglycine diffusion extracellular to periplasm | L-cysteinylglycine [extracellular space] <=> L-cysteinylglycine [periplasm] | several | - | - | -
L-cysteinylglycine transport via ABC system, periplasmatic | ATP [cytosol] + L-cysteinylglycine [periplasm] + Water [cytosol] => ADP [cytosol] + L-cysteinylglycine [cytosol] + proton [cytosol] + hydrogenphosphate [cytosol] | several | - | - | -
Chloramphenicol 3-Glucuronide diffusion extracellular to periplasm | Chloramphenicol 3-Glucuronide [extracellular space] <=> Chloramphenicol 3-Glucuronide [periplasm] | several | - | - | -
Glucuronate transport in via proton symport Chloramphenicol 3-Glucuronide, periplasmatic | Chloramphenicol 3-Glucuronide [periplasm] + proton [periplasm] => Chloramphenicol 3-Glucuronide [cytosol] + proton [cytosol] | several | - | - | -
beta-glucuronidase reaction product export Chloramphenicol, periplasmatic | Chloramphenicol [cytosol] => Chloramphenicol [periplasm] | several | - | - | -
Chloramphenicol diffusion extracellular to periplasm | Chloramphenicol [extracellular space] <=> Chloramphenicol [periplasm] | several | - | - | -
Cholate diffusion extracellular to periplasm | Cholate [extracellular space] <=> Cholate [periplasm] | several | - | - | -
Bile acid transport, cholate, periplasmatic | Cholate [periplasm] + proton [periplasm] <=> Cholate [cytosol] + proton [cytosol] | several | - | - | -
Choline diffusion extracellular to periplasm | Choline [extracellular space] <=> Choline [periplasm] | several | - | - | -
choline transport via proton symport, reversible, periplasmatic | Choline [periplasm] + proton [periplasm] <=> Choline [cytosol] + proton [cytosol] | several | - | - | -
Citrate diffusion extracellular to periplasm | Citrate [extracellular space] <=> Citrate [periplasm] | several | - | - | -
Citrate transport via succinate antiport, periplasmatic | Citrate [periplasm] + Succinate [cytosol] <=> Citrate [cytosol] + Succinate [periplasm] | several | - | - | -
succinate transport via proton symport (2 H), periplasmatic | 2 proton [periplasm] + Succinate [periplasm] => 2 proton [cytosol] + Succinate [cytosol] | several | - | - | -
Succinate transport via diffusion, periplasmatic | Succinate [cytosol] <=> Succinate [periplasm] | several | - | - | -
Succintate transport via proton symport (3 H), periplasmatic | 3 proton [periplasm] + Succinate [periplasm] => 3 proton [cytosol] + Succinate [cytosol] | several | - | - | -
Succinate diffusion extracellular to periplasm | Succinate [extracellular space] <=> Succinate [periplasm] | several | - | - | -
iron (III) dicitrate transport via ABC system, periplasmatic | ATP [cytosol] + 2 Citrate [periplasm] + Fe3+ [periplasm] + Water [cytosol] => ADP [cytosol] + 2 Citrate [cytosol] + Fe3+ [cytosol] + proton [cytosol] + hydrogenphosphate [cytosol] | several | - | - | -
Carboxycelecoxib Glucuronide diffusion extracellular to periplasm | Carboxycelecoxib Glucuronide [extracellular space] <=> Carboxycelecoxib Glucuronide [periplasm] | several | - | - | -
Glucuronate transport in via proton symport Carboxycelecoxib Glucuronide, periplasmatic | Carboxycelecoxib Glucuronide [periplasm] + proton [periplasm] => Carboxycelecoxib Glucuronide [cytosol] + proton [cytosol] | several | - | - | -
beta-glucuronidase reaction product export Carboxycelecoxib, periplasmatic | Carboxycelecoxib [cytosol] => Carboxycelecoxib [periplasm] | several | - | - | -
Carboxycelecoxib diffusion extracellular to periplasm | Carboxycelecoxib [extracellular space] <=> Carboxycelecoxib [periplasm] | several | - | - | -
Celecoxib Glucuronide diffusion extracellular to periplasm | Celecoxib Glucuronide [extracellular space] <=> Celecoxib Glucuronide [periplasm] | several | - | - | -
Glucuronate transport in via proton symport Celecoxib Glucuronide, periplasmatic | Celecoxib Glucuronide [periplasm] + proton [periplasm] => Celecoxib Glucuronide [cytosol] + proton [cytosol] | several | - | - | -
beta-glucuronidase reaction product export Celecoxib, periplasmatic | Celecoxib [cytosol] => Celecoxib [periplasm] | several | - | - | -
Celecoxib diffusion extracellular to periplasm | Celecoxib [extracellular space] <=> Celecoxib [periplasm] | several | - | - | -
beta-glucuronidase reaction product export Clopidogrel Carboxylic Acid, periplasmatic | Clopidogrel Carboxylic Acid [cytosol] => Clopidogrel Carboxylic Acid [periplasm] | several | - | - | -
Clopidogrel Carboxylic Acid diffusion extracellular to periplasm | Clopidogrel Carboxylic Acid [extracellular space] <=> Clopidogrel Carboxylic Acid [periplasm] | several | - | - | -
Clopidogrel Acyl-Beta-D-Glucuronide diffusion extracellular to periplasm | Clopidogrel Acyl-Beta-D-Glucuronide [extracellular space] <=> Clopidogrel Acyl-Beta-D-Glucuronide [periplasm] | several | - | - | -
Glucuronate transport in via proton symport Clopidogrel Acyl-Beta-D-Glucuronide, periplasmatic | Clopidogrel Acyl-Beta-D-Glucuronide [periplasm] + proton [periplasm] => Clopidogrel Acyl-Beta-D-Glucuronide [cytosol] + proton [cytosol] | several | - | - | -
Chloride diffusion extracellular to periplasm | Chloride [extracellular space] <=> Chloride [periplasm] | several | - | - | -
Major Facilitator(MFS) TCDB:2.A.1.14.6, periplasmatic | Chloride [periplasm] <=> Chloride [cytosol] | several | - | - | -
carbon dioxide diffusion extracellular to periplasm | Carbon dioxide [extracellular space] <=> Carbon dioxide [periplasm] | several | - | - | -
CO2 Transporter via Diffusion, periplasmatic | Carbon dioxide [periplasm] <=> Carbon dioxide [cytosol] | several | - | - | -
Co2+ diffusion extracellular to periplasm | Co2+ [extracellular space] <=> Co2+ [periplasm] | several | - | - | -
cobalt transport in/out via permease (no H+), periplasmatic | Co2+ [cytosol] <=> Co2+ [periplasm] | several | - | - | -
L-Carnitine diffusion extracellular to periplasm | L-Carnitine [extracellular space] <=> L-Carnitine [periplasm] | several | - | - | -
Carnitine/butyrobetaine antiporter, periplasmatic | L-Carnitine [periplasm] + gamma-butyrobetaine [cytosol] <=> L-Carnitine [cytosol] + gamma-butyrobetaine [periplasm] | several | - | - | -
gamma-butyrobetaine diffusion extracellular to periplasm | gamma-butyrobetaine [extracellular space] <=> gamma-butyrobetaine [periplasm] | several | - | - | -
beta-glucuronidase reaction product export cerivastatin-M1, periplasmatic | cerivastatin-M1 [cytosol] => cerivastatin-M1 [periplasm] | several | - | - | -
cerivastatin-M1 diffusion extracellular to periplasm | cerivastatin-M1 [extracellular space] <=> cerivastatin-M1 [periplasm] | several | - | - | -
beta-glucuronidase reaction product export cerivastatin-M23, periplasmatic | cerivastatin-M23 [cytosol] => cerivastatin-M23 [periplasm] | several | - | - | -
cerivastatin-M23 diffusion extracellular to periplasm | cerivastatin-M23 [extracellular space] <=> cerivastatin-M23 [periplasm] | several | - | - | -
cytosine diffusion extracellular to periplasm | cytosine [extracellular space] <=> cytosine [periplasm] | several | - | - | -
cytosine transport in via proton symport, periplasmatic | cytosine [periplasm] + proton [periplasm] => cytosine [cytosol] + proton [cytosol] | several | - | - | -

Subsystem: Transport, periplasmatic